One subsystem of EMBL GEMs Bacteroides uniformis ATCC 8492, a genome-scale metabolic model of Bacteroides uniformis ATCC 8492: 7 reactions and 5 genes.
The model file names no subsystems; reactions are grouped by the subsystem or pathway that their identifiers have in BiGG, VMH, KEGG or MetaCyc, so a group may be only a fragment of its pathway.

- L-Alanine + H2O + NAD+ -> H+ + NADH + Ammonium + Pyruvate in the cytosol. L-alanine dehydrogenase (EC 1.4.1.1), encoded by ald [WP_005831193_1].
- L-Aspartate 4-semialdehyde + H+ + NADPH + Putrescine -> H2O + NADP+ + Carboxyspermidine in the cytosol. Carboxyspermidine dehydrogenase (EC 1.5.1.43), encoded by QWU49_RS17750 [WP_005831761_1].
- H+ + Carboxyspermidine -> CO2 + Spermidine in the cytosol. Carboxynorspermidine decarboxylase (EC 4.1.1.96), encoded by nspC [WP_008663287_1].
- LL-2,6-Diaminoheptanedioate + 2-Oxoglutarate -> L-Glutamate + H+ + H2O + 2,3,4,5-Tetrahydrodipicolinate in the cytosol. LL-diaminopimelate aminotransferase (EC 2.6.1.83), encoded by QWU49_RS15875 [WP_005827552_1].
- ATP + CoA + 4-Hydroxyphenylacetate -> AMP + Diphosphate + 4 Hydroxyphenylacetyl CoA C29H42N7O18P3S in the cytosol. Phenylacetate-CoA ligase (hydroxyphenylacetate) (EC 6.2.1.-), encoded by QWU49_RS13260 [WP_005825361_1].
- ATP + CoA + Indole 3 acetate -> AMP + Diphosphate + S-2-(indol-3-yl)acetyl-CoA in the cytosol. Phenylacetate-CoA ligase (indoleacetate), encoded by QWU49_RS13260 [WP_005825361_1].
- L-Homoserine + O-Phospho-L-serine -> O-Phospho-L-homoserine + L-Serine in the cytosol. Phosphoserine:homoserine phosphotransferase, no gene assigned.

Genes: ald, nspC, QWU49_RS17750, QWU49_RS15875, QWU49_RS13260

Subsystem: Amino Acid Metabolism